Methane metabolism in Inquilinus limosus DSM 16000
Subsystem of 1122125.13 (emmamglass/ProbioticsAndWomensHealth), a genome-scale metabolic model of Inquilinus limosus DSM 16000. It holds 19 reactions and 33 genes.
The model file names no subsystems; reactions are grouped by the subsystem or pathway that their identifiers have in BiGG, VMH, KEGG or MetaCyc, so a group may be only a fragment of its pathway.
The model names genes by KEGG entries, such as afg:AFULGI_00004370. These are probably homologs, not this organism's own genes.

- Formylmethanofuran + H2O <=> Formate + Methanofuran in the cytosol. rxn07849 (EC 1.2.99.5), encoded by afg:AFULGI_00004370 or mhi:Mhar_0798 or pprf:DPRO_2305.
- NADP + Formate => NADPH + CO2 in the cytosol. Formate dehydrogenase (NADP+) (EC 1.17.1.10, 1.2.1.43), encoded by geb:GM18_3695.
- H2O + S-Formylglutathione <=> GSH + Formate + H+ in the cytosol. S-FORMYLGLUTATHIONE-HYDROLASE-RXN (EC 3.1.2.12), encoded by abas:ACPOL_2275 or bid:Bind_2496.
- GSH + Formaldehyde <=> S-(Hydroxymethyl)glutathione in the cytosol. S-(Hydroxymethyl)Glutathione Synthase (EC 4.4.1.22), encoded by emx:FKV68_00780.
- S-(Hydroxymethyl)glutathione + NAD <=> S-Formylglutathione + NADH + H+ in the cytosol. RXN-2962 (EC 1.-.-.-, 1.1.1.284), encoded by mes:Meso_2671 or cpi:Cpin_5047 or scu:SCE1572_03395.
- Glycerone-phosphate + Glyceraldehyde3-phosphate <=> D-fructose-1,6-bisphosphate in the cytosol. Fructose-Bisphosphate Aldolase, Putative (EC 4.1.2.13), encoded by acr:Acry_0823 or ccx:COCOR_01449 or lne:FZC33_23475 or cap:CLDAP_13630 or abs:AZOBR_150016.
- ATP + D-fructose-6-phosphate <=> ADP + H+ + D-fructose-1,6-bisphosphate in the cytosol. Phosphofructokinase (EC 2.7.1.11), encoded by azt:TSH58p_06910 or pna:Pnap_2080.
- H2O + D-fructose-1,6-bisphosphate <=> Phosphate + D-fructose-6-phosphate in the cytosol. Fructose-1,6-Bisphosphatase, Putative / D-Fructose-1,6-Bisphosphate 1-Phosphohydrolase, Putative / Fbpase, Putative (EC 3.1.3.11), encoded by svc:STVA_27600 or mcg:GL4_1645.
- D-arabino-6-Phospho-hex-3-ulose <=> D-fructose-6-phosphate in the cytosol. D-Arabino-Hex-3-Ulose-6-Phosphate Isomerase (EC 5.3.1.27), encoded by geh:HYN69_12175.
- (2R)-Phosphosulfolactate + H2O => (2R)-3-Sulfolactate + Phosphate in the cytosol. (R)-2-phospho-3-sulfolactate phosphohydrolase (EC 3.1.3.71), encoded by nao:Y958_08045.
- CO2 + 3 H+ + Reducedferredoxin <=> CO + H2O + Oxidizedferredoxin in the cytosol. carbon-monoxide,water:ferredoxin oxidoreductase (EC 1.2.7.4), encoded by dca:Desca_0852.
- H4MPT + L-Serine <=> 5,10-Methylenetetrahydromethanopterin + H2O + Glycine in the cytosol. 5,10-methylenetetrahydromethanopterin:glycine hydroxymethyltransferase (EC 2.1.2.-, 2.1.2.1), encoded by pla:Plav_0608 or aji:C0Z10_10315 or rce:RC1_1342 or pbf:CFX0092_A1476.
- Reduced coenzyme F420 + 5,10-Methylenetetrahydromethanopterin <=> 5-Methyl-H4MPT + H+ + Coenzyme F420 in the cytosol. 5,10-Methylenetetrahydromethanopterin:coenzyme-F420 oxidoreductase (EC 1.5.98.2, 1.5.99.11), encoded by metf:CFE53_02485.
- Coenzyme F420 + ATP + L-Glutamate => 5-O-({[(2S)-1-{[(1S)-1-carboxylato-4-{[(1S)-1-carboxylato-4-{[(1S)-1,3-dicarboxylatopropyl]amino}-4-oxobutyl]amino}-4-oxobutyl]amino}-1-oxopropan-2-yl]oxy}phosphinato)-1-deoxy-1-(8-hydroxy-2,4-dioxo-2H-pyrimido[4,5-b]quinolin-3-id-10(4H)-yl)-D-ribitol + ADP + Phosphate + H+ in the cytosol. L-glutamate:coenzyme gamma-F420-2 (ADP-forming) (EC 6.3.2.32), encoded by fpl:Ferp_2172.
- (CH3)3N + CoM <=> Methyl CoM + (CH3)2NH in the cytosol. R09124 (EC 2.1.1.-), encoded by htq:FRZ44_31330 or hadh:FRZ61_15960.
- 2 Cytochrome c3+ + Methanol <=> Formaldehyde + 2 H+ + 2 Cytochrome c2+ in the cytosol. methanol:ferricytochrome-c oxidoreductase (EC 1.1.2.7), encoded by mox:DAMO_0112.
- L-Glutamate + Methanamine <=> N-Methyl-L-glutamate + NH3 in the cytosol. Methylamine:L-glutamate N-methyltransferase (EC 2.1.1.21), encoded by cgc:Cyagr_1907.
- 10-[(2S,3S,4R)-5-{[(1S)-1-carboxylatoethyl phosphonato]oxy}-2,3,4-trihydroxypentyl]-8-hydroxy- 2,4-dioxo-2H,3H,4H,10H-pyrimido[4,5-b]quinolin-3-ide + L-Glutamate + GTP => Coenzyme F420-1 + Phosphate + GDP + H+ in the cytosol. L-glutamate:coenzyme F420-0 ligase (GDP-forming) (EC 6.3.2.31), encoded by rxy:Rxyl_0973.
- Coenzyme F420-1 + L-Glutamate + GTP => Phosphate + GDP + H+ + Coenzyme F420 in the cytosol. L-glutamate:coenzyme F420-1 ligase (GDP-forming) (EC 6.3.2.34), encoded by rxy:Rxyl_0973.